Exchange/demand reaction in Bacillus wiedmannii BAG5X2 1
Subsystem of AGORA2 Bacillus wiedmannii BAG5X2 1, a genome-scale metabolic model of Bacillus wiedmannii BAG5X2 1, version 2.01. It holds 185 reactions and 121 genes.

reaction | equation | compartment | EC | gene rule | PMID
Demand for ATP, Cytosolic | ATP + Water -> ADP + proton + hydrogenphosphate | cytosol | - | - | -
DNA replication | -> DNA replication | cytosol | - | Bacillus_wiedmannii_BAG5X2_1__.RAST.CDS.4911 and Bacillus_wiedmannii_BAG5X2_1__.RAST.CDS.915 and Bacillus_wiedmannii_BAG5X2_1__.RAST.CDS.611 and Bacillus_wiedmannii_BAG5X2_1__.RAST.CDS.4910 and (Bacillus_wiedmannii_BAG5X2_1__.RAST.CDS.3011 or Bacillus_wiedmannii_BAG5X2_1__.RAST.CDS.5033) and Bacillus_wiedmannii_BAG5X2_1__.RAST.CDS.4998 and Bacillus_wiedmannii_BAG5X2_1__.RAST.CDS.1475 and Bacillus_wiedmannii_BAG5X2_1__.RAST.CDS.1474 and (Bacillus_wiedmannii_BAG5X2_1__.RAST.CDS.5988 or Bacillus_wiedmannii_BAG5X2_1__.RAST.CDS.2842 or Bacillus_wiedmannii_BAG5X2_1__.RAST.CDS.1258 or Bacillus_wiedmannii_BAG5X2_1__.RAST.CDS.3752) and Bacillus_wiedmannii_BAG5X2_1__.RAST.CDS.1111 and Bacillus_wiedmannii_BAG5X2_1__.RAST.CDS.916 and Bacillus_wiedmannii_BAG5X2_1__.RAST.CDS.1131 and Bacillus_wiedmannii_BAG5X2_1__.RAST.CDS.1146 and Bacillus_wiedmannii_BAG5X2_1__.RAST.CDS.5013 and unknown gene and Bacillus_wiedmannii_BAG5X2_1__.RAST.CDS.5012 and Bacillus_wiedmannii_BAG5X2_1__.RAST.CDS.307 and Bacillus_wiedmannii_BAG5X2_1__.RAST.CDS.334 and (Bacillus_wiedmannii_BAG5X2_1__.RAST.CDS.2472 or Bacillus_wiedmannii_BAG5X2_1__.RAST.CDS.5016) and (Bacillus_wiedmannii_BAG5X2_1__.RAST.CDS.2419 or Bacillus_wiedmannii_BAG5X2_1__.RAST.CDS.5017) and Bacillus_wiedmannii_BAG5X2_1__.RAST.CDS.4989 and unknown gene and Bacillus_wiedmannii_BAG5X2_1__.RAST.CDS.581 | -
Protein biosynthesis | -> Protein biosynthesis | cytosol | - | Bacillus_wiedmannii_BAG5X2_1__.RAST.CDS.338 and Bacillus_wiedmannii_BAG5X2_1__.RAST.CDS.5963 and Bacillus_wiedmannii_BAG5X2_1__.RAST.CDS.5937 and Bacillus_wiedmannii_BAG5X2_1__.RAST.CDS.249 and Bacillus_wiedmannii_BAG5X2_1__.RAST.CDS.4895 and Bacillus_wiedmannii_BAG5X2_1__.RAST.CDS.515 and Bacillus_wiedmannii_BAG5X2_1__.RAST.CDS.150 and Bacillus_wiedmannii_BAG5X2_1__.RAST.CDS.446 and Bacillus_wiedmannii_BAG5X2_1__.RAST.CDS.5932 and Bacillus_wiedmannii_BAG5X2_1__.RAST.CDS.1135 and Bacillus_wiedmannii_BAG5X2_1__.RAST.CDS.5945 and Bacillus_wiedmannii_BAG5X2_1__.RAST.CDS.5032 and Bacillus_wiedmannii_BAG5X2_1__.RAST.CDS.4956 and Bacillus_wiedmannii_BAG5X2_1__.RAST.CDS.5034 and Bacillus_wiedmannii_BAG5X2_1__.RAST.CDS.5935 and Bacillus_wiedmannii_BAG5X2_1__.RAST.CDS.5961 and Bacillus_wiedmannii_BAG5X2_1__.RAST.CDS.5936 and Bacillus_wiedmannii_BAG5X2_1__.RAST.CDS.5908 and Bacillus_wiedmannii_BAG5X2_1__.RAST.CDS.5907 and Bacillus_wiedmannii_BAG5X2_1__.RAST.CDS.5927 and Bacillus_wiedmannii_BAG5X2_1__.RAST.CDS.5922 and Bacillus_wiedmannii_BAG5X2_1__.RAST.CDS.5940 and Bacillus_wiedmannii_BAG5X2_1__.RAST.CDS.4982 and (Bacillus_wiedmannii_BAG5X2_1__.RAST.CDS.4075 or Bacillus_wiedmannii_BAG5X2_1__.RAST.CDS.1750) and Bacillus_wiedmannii_BAG5X2_1__.RAST.CDS.595 and Bacillus_wiedmannii_BAG5X2_1__.RAST.CDS.4942 and Bacillus_wiedmannii_BAG5X2_1__.RAST.CDS.461 and Bacillus_wiedmannii_BAG5X2_1__.RAST.CDS.5929 and Bacillus_wiedmannii_BAG5X2_1__.RAST.CDS.5037 and Bacillus_wiedmannii_BAG5X2_1__.RAST.CDS.5915 and Bacillus_wiedmannii_BAG5X2_1__.RAST.CDS.354 and Bacillus_wiedmannii_BAG5X2_1__.RAST.CDS.339 and Bacillus_wiedmannii_BAG5X2_1__.RAST.CDS.5952 and Bacillus_wiedmannii_BAG5X2_1__.RAST.CDS.5174 and unknown gene and Bacillus_wiedmannii_BAG5X2_1__.RAST.CDS.1054 and Bacillus_wiedmannii_BAG5X2_1__.RAST.CDS.5938 and (Bacillus_wiedmannii_BAG5X2_1__.RAST.CDS.2996 or Bacillus_wiedmannii_BAG5X2_1__.RAST.CDS.500) and Bacillus_wiedmannii_BAG5X2_1__.RAST.CDS.5917 and (Bacillus_wiedmannii_BAG5X2_1__.RAST.CDS.2834 or Bacillus_wiedmannii_BAG5X2_1__.RAST.CDS.336) and Bacillus_wiedmannii_BAG5X2_1__.RAST.CDS.582 and Bacillus_wiedmannii_BAG5X2_1__.RAST.CDS.5916 and Bacillus_wiedmannii_BAG5X2_1__.RAST.CDS.5951 and (Bacillus_wiedmannii_BAG5X2_1__.RAST.CDS.3006 or Bacillus_wiedmannii_BAG5X2_1__.RAST.CDS.5136) and Bacillus_wiedmannii_BAG5X2_1__.RAST.CDS.5924 and Bacillus_wiedmannii_BAG5X2_1__.RAST.CDS.5925 and Bacillus_wiedmannii_BAG5X2_1__.RAST.CDS.5934 and (Bacillus_wiedmannii_BAG5X2_1__.RAST.CDS.1082 or Bacillus_wiedmannii_BAG5X2_1__.RAST.CDS.3002) and Bacillus_wiedmannii_BAG5X2_1__.RAST.CDS.5941 and Bacillus_wiedmannii_BAG5X2_1__.RAST.CDS.353 and Bacillus_wiedmannii_BAG5X2_1__.RAST.CDS.5939 and Bacillus_wiedmannii_BAG5X2_1__.RAST.CDS.5018 and Bacillus_wiedmannii_BAG5X2_1__.RAST.CDS.459 and Bacillus_wiedmannii_BAG5X2_1__.RAST.CDS.5923 and Bacillus_wiedmannii_BAG5X2_1__.RAST.CDS.5946 and Bacillus_wiedmannii_BAG5X2_1__.RAST.CDS.4894 and Bacillus_wiedmannii_BAG5X2_1__.RAST.CDS.499 and Bacillus_wiedmannii_BAG5X2_1__.RAST.CDS.5004 and Bacillus_wiedmannii_BAG5X2_1__.RAST.CDS.5933 and (Bacillus_wiedmannii_BAG5X2_1__.RAST.CDS.1917 or Bacillus_wiedmannii_BAG5X2_1__.RAST.CDS.1113) and Bacillus_wiedmannii_BAG5X2_1__.RAST.CDS.5953 and (Bacillus_wiedmannii_BAG5X2_1__.RAST.CDS.5414 or Bacillus_wiedmannii_BAG5X2_1__.RAST.CDS.238) and Bacillus_wiedmannii_BAG5X2_1__.RAST.CDS.1171 and unknown gene and Bacillus_wiedmannii_BAG5X2_1__.RAST.CDS.5931 and Bacillus_wiedmannii_BAG5X2_1__.RAST.CDS.5926 and unknown gene and Bacillus_wiedmannii_BAG5X2_1__.RAST.CDS.5930 and Bacillus_wiedmannii_BAG5X2_1__.RAST.CDS.5913 and Bacillus_wiedmannii_BAG5X2_1__.RAST.CDS.1121 and Bacillus_wiedmannii_BAG5X2_1__.RAST.CDS.352 and Bacillus_wiedmannii_BAG5X2_1__.RAST.CDS.4896 and Bacillus_wiedmannii_BAG5X2_1__.RAST.CDS.1152 and Bacillus_wiedmannii_BAG5X2_1__.RAST.CDS.1139 and Bacillus_wiedmannii_BAG5X2_1__.RAST.CDS.5942 and (Bacillus_wiedmannii_BAG5X2_1__.RAST.CDS.639 or Bacillus_wiedmannii_BAG5X2_1__.RAST.CDS.562) and Bacillus_wiedmannii_BAG5X2_1__.RAST.CDS.5928 | -
RNA transcription | -> RNA transcription | cytosol | - | Bacillus_wiedmannii_BAG5X2_1__.RAST.CDS.612 and Bacillus_wiedmannii_BAG5X2_1__.RAST.CDS.1163 and unknown gene and Bacillus_wiedmannii_BAG5X2_1__.RAST.CDS.5949 and Bacillus_wiedmannii_BAG5X2_1__.RAST.CDS.5019 and Bacillus_wiedmannii_BAG5X2_1__.RAST.CDS.5914 and Bacillus_wiedmannii_BAG5X2_1__.RAST.CDS.3726 and Bacillus_wiedmannii_BAG5X2_1__.RAST.CDS.1130 and Bacillus_wiedmannii_BAG5X2_1__.RAST.CDS.5040 and (Bacillus_wiedmannii_BAG5X2_1__.RAST.CDS.2992 or Bacillus_wiedmannii_BAG5X2_1__.RAST.CDS.5041) and unknown gene and Bacillus_wiedmannii_BAG5X2_1__.RAST.CDS.1138 and Bacillus_wiedmannii_BAG5X2_1__.RAST.CDS.5948 | -
Boundary reactions, cytosol, leaves the system: 2-(Hydroxymethyl)phenol; 4-Hydroxy-benzyl alcohol; 5-deoxyribose; 5-Methylthio-D-ribose; S-Adenosyl-4-methylthio-2-oxobutanoate; Hydroquinone; Sodium; Biotin; 5-Deoxyadenosine; teichuronic acid (GlcA + GalNac, 45 repeating unit); [ThiS protein].
Boundary reactions, cytosol, both ways: 4,5-dihydroxy-2,3-pentanedione; Produced biomass; Peptidoglycan polymer (n-1 subunits); Sulfur; Thiocarboxy-[ThiS protein].
Boundary reactions, extracellular space, both ways: 2-Hydroxyphenylacetate; 2-Oxobutanoate; 4-Aminobutanoate; 4-hydroxyphenylacetate; 5-Aminosalicylic Acid (Mesalamine); 5-Fluorouracil; 7-Aminoclonazepam; Tyr-194 of apo-glycogenin protein (primer for glycogen synthesis); Acetate; N-Acetyl-5-Aminosalicylic Acid; Acetoacetate; Acetaldehyde; N-acetyl-D-glucosamine; N-Acetylisoniazid; (R)-Acetoin; Adenosine; Adenosylcobalamin; D-alanine; L-alanine; L-alanyl-L-aspartate; L-alanyl-L-glutamine; L-alanyl-L-glutamate; L-alanylglycine; L-alanyl-L-histidine; L-alanyl-L-leucine; L-alanyl-L-threonine; 7-Amino Nitrozepam; L-arabinose; Arbutin; L-arginine; Arsenobetaine; L-asparagine; arsenite; arsenate; L-aspartate; (R)-3-hydroxybutyrate; Biotin; Butyrate; benzoate; Benzamide; calcium(2+); Cadmium; cellobiose; L-cysteinylglycine; Chloramphenicol; Choline; Citrate; Chloride; Carbon dioxide; Co2+; crotonobetaine; Cu2+; L-cysteine; Clonazepam; Dextrin; Gemcitabine; 2,2-Difluorodeoxyuridine; 2-deoxy-D-ribose; Ethanol; 5-Fluorocytosine; Fe2+; Fe3+; Ferrichrome; Folate; Formate; D-Fructose; galactitol; D-Glucosamine; gamma-butyrobetaine; glycolaldehyde; D-glucose; D-gluconate; L-glutamine; L-glutamate; Glycine; Glycyl-L-asparagine; Glycyl-L-aspartate; glycine betaine; Glycerol; Glycerol 3-phosphate; Gly-Cys; Glycyl-L-glutamine; Glycyl-L-glutamate; glycogen, structure 2 (glycogenin-1,6-{7[1,4-Glc], 4[1,4-Glc]}); glycogen, structure 4 (glycogenin-1,6-{2[1,4-Glc], [1,4-Glc]}); glycogen, structure 5 (glycogenin-2[1,4-Glc]); Glycylleucine; Glycyl-L-methionine; Glycylphenylalanine; Glycylproline; Glycyl-L-tyrosine; proton; Water; Hydrogen sulfide; Hg2+; L-histidine; Hypoxanthine; L-isoleucine; Isoniazid; potassium; L-lactate; L-leucine; L-lysine; Maltose; Maltohexaose; maltotriose; D-Mannose; methanol; D-Methionine; L-methionine; L-methionyl-L-alanine; L-methionine-R-sulfoxide; L-Methionine Sulfoxide; magnesium; Mn2+; D-Mannitol; Molybdate; Menaquinone 7; Menaquinone 8; Sodium; Nicotinate; Nitrosochloramphenicol; Ammonium; Nitrite; Nitrate; Nitrazepam, Benzalin, Neozepam; O2; octadecanoate (n-C18:0); Ornithine; Orotate; oxalate(2-); Lead; L-phenylalanine; Protoheme; hydrogenphosphate; Pimelate; (R)-Pantothenate; Diphosphate; L-proline; Putrescine; Pyruvate; R406; R788 (Fostamatinib); D-ribose; Riboflavin; Salicin; D-glucitol; D-serine; L-serine; sulfate.
Boundary reactions, extracellular space, both ways: Spermidine; starch, structure 1 (1,6-{7[1,4-Glc], 4[1,4-Glc]}); starch, structure 2 (1,6-{2[1,4-Glc], [1,4-Glc]}); Succinate; Sucrose; Thiamin; L-threonine; Trehalose; L-tryptophan; L-tyrosine; uracil; Urea; L-valine; Xanthine; Zinc.

Genes: Bacillus_wiedmannii_BAG5X2_1__.RAST.CDS.4911, Bacillus_wiedmannii_BAG5X2_1__.RAST.CDS.915, Bacillus_wiedmannii_BAG5X2_1__.RAST.CDS.611, Bacillus_wiedmannii_BAG5X2_1__.RAST.CDS.4910, Bacillus_wiedmannii_BAG5X2_1__.RAST.CDS.3011, Bacillus_wiedmannii_BAG5X2_1__.RAST.CDS.5033, Bacillus_wiedmannii_BAG5X2_1__.RAST.CDS.4998, Bacillus_wiedmannii_BAG5X2_1__.RAST.CDS.1475, Bacillus_wiedmannii_BAG5X2_1__.RAST.CDS.1474, Bacillus_wiedmannii_BAG5X2_1__.RAST.CDS.5988, Bacillus_wiedmannii_BAG5X2_1__.RAST.CDS.2842, Bacillus_wiedmannii_BAG5X2_1__.RAST.CDS.1258, Bacillus_wiedmannii_BAG5X2_1__.RAST.CDS.3752, Bacillus_wiedmannii_BAG5X2_1__.RAST.CDS.1111, Bacillus_wiedmannii_BAG5X2_1__.RAST.CDS.916, Bacillus_wiedmannii_BAG5X2_1__.RAST.CDS.1131, Bacillus_wiedmannii_BAG5X2_1__.RAST.CDS.1146, Bacillus_wiedmannii_BAG5X2_1__.RAST.CDS.5013, Bacillus_wiedmannii_BAG5X2_1__.RAST.CDS.5012, Bacillus_wiedmannii_BAG5X2_1__.RAST.CDS.307, Bacillus_wiedmannii_BAG5X2_1__.RAST.CDS.334, Bacillus_wiedmannii_BAG5X2_1__.RAST.CDS.2472, Bacillus_wiedmannii_BAG5X2_1__.RAST.CDS.5016, Bacillus_wiedmannii_BAG5X2_1__.RAST.CDS.2419, Bacillus_wiedmannii_BAG5X2_1__.RAST.CDS.5017, Bacillus_wiedmannii_BAG5X2_1__.RAST.CDS.4989, Bacillus_wiedmannii_BAG5X2_1__.RAST.CDS.581, Bacillus_wiedmannii_BAG5X2_1__.RAST.CDS.338, Bacillus_wiedmannii_BAG5X2_1__.RAST.CDS.5963, Bacillus_wiedmannii_BAG5X2_1__.RAST.CDS.5937, Bacillus_wiedmannii_BAG5X2_1__.RAST.CDS.249, Bacillus_wiedmannii_BAG5X2_1__.RAST.CDS.4895, Bacillus_wiedmannii_BAG5X2_1__.RAST.CDS.515, Bacillus_wiedmannii_BAG5X2_1__.RAST.CDS.150, Bacillus_wiedmannii_BAG5X2_1__.RAST.CDS.446, Bacillus_wiedmannii_BAG5X2_1__.RAST.CDS.5932, Bacillus_wiedmannii_BAG5X2_1__.RAST.CDS.1135, Bacillus_wiedmannii_BAG5X2_1__.RAST.CDS.5945, Bacillus_wiedmannii_BAG5X2_1__.RAST.CDS.5032, Bacillus_wiedmannii_BAG5X2_1__.RAST.CDS.4956, Bacillus_wiedmannii_BAG5X2_1__.RAST.CDS.5034, Bacillus_wiedmannii_BAG5X2_1__.RAST.CDS.5935, Bacillus_wiedmannii_BAG5X2_1__.RAST.CDS.5961, Bacillus_wiedmannii_BAG5X2_1__.RAST.CDS.5936, Bacillus_wiedmannii_BAG5X2_1__.RAST.CDS.5908, Bacillus_wiedmannii_BAG5X2_1__.RAST.CDS.5907, Bacillus_wiedmannii_BAG5X2_1__.RAST.CDS.5927, Bacillus_wiedmannii_BAG5X2_1__.RAST.CDS.5922, Bacillus_wiedmannii_BAG5X2_1__.RAST.CDS.5940, Bacillus_wiedmannii_BAG5X2_1__.RAST.CDS.4982, Bacillus_wiedmannii_BAG5X2_1__.RAST.CDS.4075, Bacillus_wiedmannii_BAG5X2_1__.RAST.CDS.1750, Bacillus_wiedmannii_BAG5X2_1__.RAST.CDS.595, Bacillus_wiedmannii_BAG5X2_1__.RAST.CDS.4942, Bacillus_wiedmannii_BAG5X2_1__.RAST.CDS.461, Bacillus_wiedmannii_BAG5X2_1__.RAST.CDS.5929, Bacillus_wiedmannii_BAG5X2_1__.RAST.CDS.5037, Bacillus_wiedmannii_BAG5X2_1__.RAST.CDS.5915, Bacillus_wiedmannii_BAG5X2_1__.RAST.CDS.354, Bacillus_wiedmannii_BAG5X2_1__.RAST.CDS.339, Bacillus_wiedmannii_BAG5X2_1__.RAST.CDS.5952, Bacillus_wiedmannii_BAG5X2_1__.RAST.CDS.5174, Bacillus_wiedmannii_BAG5X2_1__.RAST.CDS.1054, Bacillus_wiedmannii_BAG5X2_1__.RAST.CDS.5938, Bacillus_wiedmannii_BAG5X2_1__.RAST.CDS.2996, Bacillus_wiedmannii_BAG5X2_1__.RAST.CDS.500, Bacillus_wiedmannii_BAG5X2_1__.RAST.CDS.5917, Bacillus_wiedmannii_BAG5X2_1__.RAST.CDS.2834, Bacillus_wiedmannii_BAG5X2_1__.RAST.CDS.336, Bacillus_wiedmannii_BAG5X2_1__.RAST.CDS.582, Bacillus_wiedmannii_BAG5X2_1__.RAST.CDS.5916, Bacillus_wiedmannii_BAG5X2_1__.RAST.CDS.5951, Bacillus_wiedmannii_BAG5X2_1__.RAST.CDS.3006, Bacillus_wiedmannii_BAG5X2_1__.RAST.CDS.5136, Bacillus_wiedmannii_BAG5X2_1__.RAST.CDS.5924, Bacillus_wiedmannii_BAG5X2_1__.RAST.CDS.5925, Bacillus_wiedmannii_BAG5X2_1__.RAST.CDS.5934, Bacillus_wiedmannii_BAG5X2_1__.RAST.CDS.1082, Bacillus_wiedmannii_BAG5X2_1__.RAST.CDS.3002, Bacillus_wiedmannii_BAG5X2_1__.RAST.CDS.5941, Bacillus_wiedmannii_BAG5X2_1__.RAST.CDS.353, Bacillus_wiedmannii_BAG5X2_1__.RAST.CDS.5939, Bacillus_wiedmannii_BAG5X2_1__.RAST.CDS.5018, Bacillus_wiedmannii_BAG5X2_1__.RAST.CDS.459, Bacillus_wiedmannii_BAG5X2_1__.RAST.CDS.5923, Bacillus_wiedmannii_BAG5X2_1__.RAST.CDS.5946, Bacillus_wiedmannii_BAG5X2_1__.RAST.CDS.4894, Bacillus_wiedmannii_BAG5X2_1__.RAST.CDS.499, Bacillus_wiedmannii_BAG5X2_1__.RAST.CDS.5004, Bacillus_wiedmannii_BAG5X2_1__.RAST.CDS.5933, Bacillus_wiedmannii_BAG5X2_1__.RAST.CDS.1917, Bacillus_wiedmannii_BAG5X2_1__.RAST.CDS.1113, Bacillus_wiedmannii_BAG5X2_1__.RAST.CDS.5953, Bacillus_wiedmannii_BAG5X2_1__.RAST.CDS.5414, Bacillus_wiedmannii_BAG5X2_1__.RAST.CDS.238, Bacillus_wiedmannii_BAG5X2_1__.RAST.CDS.1171, Bacillus_wiedmannii_BAG5X2_1__.RAST.CDS.5931, Bacillus_wiedmannii_BAG5X2_1__.RAST.CDS.5926, Bacillus_wiedmannii_BAG5X2_1__.RAST.CDS.5930, Bacillus_wiedmannii_BAG5X2_1__.RAST.CDS.5913, Bacillus_wiedmannii_BAG5X2_1__.RAST.CDS.1121, Bacillus_wiedmannii_BAG5X2_1__.RAST.CDS.352, Bacillus_wiedmannii_BAG5X2_1__.RAST.CDS.4896, Bacillus_wiedmannii_BAG5X2_1__.RAST.CDS.1152, Bacillus_wiedmannii_BAG5X2_1__.RAST.CDS.1139, Bacillus_wiedmannii_BAG5X2_1__.RAST.CDS.5942, Bacillus_wiedmannii_BAG5X2_1__.RAST.CDS.639, Bacillus_wiedmannii_BAG5X2_1__.RAST.CDS.562, Bacillus_wiedmannii_BAG5X2_1__.RAST.CDS.5928, Bacillus_wiedmannii_BAG5X2_1__.RAST.CDS.612, Bacillus_wiedmannii_BAG5X2_1__.RAST.CDS.1163, Bacillus_wiedmannii_BAG5X2_1__.RAST.CDS.5949, Bacillus_wiedmannii_BAG5X2_1__.RAST.CDS.5019, Bacillus_wiedmannii_BAG5X2_1__.RAST.CDS.5914, Bacillus_wiedmannii_BAG5X2_1__.RAST.CDS.3726, Bacillus_wiedmannii_BAG5X2_1__.RAST.CDS.1130, Bacillus_wiedmannii_BAG5X2_1__.RAST.CDS.5040, Bacillus_wiedmannii_BAG5X2_1__.RAST.CDS.2992, Bacillus_wiedmannii_BAG5X2_1__.RAST.CDS.5041, Bacillus_wiedmannii_BAG5X2_1__.RAST.CDS.1138, Bacillus_wiedmannii_BAG5X2_1__.RAST.CDS.5948